A KEGG organism pathway
Organism: Cereibacter sphaeroides ATCC 17029 (Prokaryotes > Bacteria > Alphaproteobacteria > Cereibacter)
Derived from the reference map by orthology, which does not show that the pathway is active here.

Reaction sequence 1
(1) L-Glutamate => N-Acetyl-L-glutamate. Acetyl-CoA + L-Glutamate <=> CoA + N-Acetyl-L-glutamate (R00259, EC 2.3.1.1). Catalysed by glutamate N-acetyltransferase / amino-acid N-acetyltransferase: Rsph17029_2829.
(2) N-Acetyl-L-glutamate => N-Acetyl-L-glutamate 5-phosphate. ATP + N-Acetyl-L-glutamate <=> ADP + N-Acetyl-L-glutamate 5-phosphate (R02649, EC 2.7.2.8). Catalysed by acetylglutamate kinase: Rsph17029_2729.
(3) N-Acetyl-L-glutamate 5-phosphate => N-Acetyl-L-glutamate 5-semialdehyde. N-Acetyl-L-glutamate 5-semialdehyde + Orthophosphate + NADP+ <=> N-Acetyl-L-glutamate 5-phosphate + NADPH + H+ (R03443, EC 1.2.1.38). Catalysed by N-acetyl-gamma-glutamyl-phosphate reductase: Rsph17029_1592.
(4) N-Acetyl-L-glutamate 5-semialdehyde => N-Acetylornithine. N-Acetylornithine + 2-Oxoglutarate <=> N-Acetyl-L-glutamate 5-semialdehyde + L-Glutamate (R02283, EC 2.6.1.11). Catalysed by acetylornithine/N-succinyldiaminopimelate aminotransferase: Rsph17029_0718.
(5) N-Acetylornithine => L-Ornithine. N-Acetylornithine + H2O <=> Acetate + L-Ornithine (R00669, EC 3.5.1.16). Catalysed by acetylornithine deacetylase: Rsph17029_1880. Alternatively: N-Acetylornithine + L-Glutamate <=> L-Ornithine + N-Acetyl-L-glutamate (R02282, EC 2.3.1.35). Catalysed by glutamate N-acetyltransferase / amino-acid N-acetyltransferase: Rsph17029_2829.

Reaction sequence 2
(1) Carbamoyl phosphate + L-Ornithine => L-Citrulline. Carbamoyl phosphate + L-Ornithine <=> Orthophosphate + L-Citrulline (R01398, EC 2.1.3.3). Catalysed by ornithine carbamoyltransferase: Rsph17029_0719.
(2) L-Citrulline + L-Aspartate => N-(L-Arginino)succinate. ATP + L-Citrulline + L-Aspartate <=> AMP + Diphosphate + N-(L-Arginino)succinate (R01954, EC 6.3.4.5). Catalysed by argininosuccinate synthase: Rsph17029_2873.
(3) N-(L-Arginino)succinate => L-Arginine + Fumarate. N-(L-Arginino)succinate <=> Fumarate + L-Arginine (R01086, EC 4.3.2.1). Catalysed by argininosuccinate lyase: Rsph17029_2381.

Reaction sequence 3 (genes listed for only part of it)
(1) Ammonia => L-Glutamine. ATP + L-Glutamate + Ammonia <=> ADP + Orthophosphate + L-Glutamine (R00253, EC 6.3.1.2). Catalysed by glutamine synthetase: Rsph17029_0219, Rsph17029_0993, Rsph17029_1780, Rsph17029_2019, Rsph17029_2031.
(2) L-Glutamine => Carbamoyl phosphate. 2 ATP + L-Glutamine + HCO3- + H2O <=> 2 ADP + Orthophosphate + L-Glutamate + Carbamoyl phosphate (R00575, EC 6.3.5.5). Catalysed by carbamoyl-phosphate synthase large subunit: Rsph17029_2475; carbamoyl-phosphate synthase small subunit: Rsph17029_0524.
(3) Carbamoyl phosphate => L-Citrulline. Reaction R01398 (Rsph17029_0719), as in step 1 of reaction sequence 2.
(4) L-Citrulline => N-(L-Arginino)succinate. Reaction R01954 (Rsph17029_2873), as in step 2 of reaction sequence 2.
(5) N-(L-Arginino)succinate => L-Arginine. Reaction R01086 (Rsph17029_2381), as in step 3 of reaction sequence 2.
(6) L-Arginine => CO2 + Ammonia. Reaction R13308. No gene is listed for this step.

Further reactions
N-Acetyl-L-citrulline => L-Citrulline. N-Acetyl-L-citrulline + H2O <=> Acetate + L-Citrulline (R09107, EC 3.5.1.16). Catalysed by acetylornithine deacetylase: Rsph17029_1880.
L-Arginine => L-Ornithine + Urea. L-Arginine + H2O <=> L-Ornithine + Urea (R00551, EC 3.5.3.1). Catalysed by arginase: Rsph17029_1289.
L-Glutamate <=> Ammonia. L-Glutamate + NAD+ + H2O <=> 2-Oxoglutarate + Ammonia + NADH + H+ (R00243, EC 1.4.1.3). Catalysed by glutamate dehydrogenase (NAD(P)+): Rsph17029_2051.
L-Glutamate <=> Ammonia. L-Glutamate + NADP+ + H2O <=> 2-Oxoglutarate + Ammonia + NADPH + H+ (R00248, EC 1.4.1.3). Catalysed by glutamate dehydrogenase (NAD(P)+): Rsph17029_2051.
L-Glutamine => Ammonia. L-Glutamine + H2O <=> L-Glutamate + Ammonia (R00256, EC 3.5.1.2, 6.3.5.5). Catalysed by carbamoyl-phosphate synthase large subunit: Rsph17029_2475; carbamoyl-phosphate synthase small subunit: Rsph17029_0524; phosphoribosylformylglycinamidine synthase subunit PurQ / glutaminase: Rsph17029_0803.
Urea => Ammonia + HCO3-. Urea + 2 H2O <=> HCO3- + 2 Ammonia (R13420, EC 3.5.1.5). Catalysed by urease subunit alpha: Rsph17029_1950; urease subunit beta: Rsph17029_1953; urease subunit gamma: Rsph17029_1954.
2-Oxoglutarate => L-Glutamate. L-Aspartate + 2-Oxoglutarate <=> Oxaloacetate + L-Glutamate (R00355, EC 2.6.1.1). Catalysed by aspartate aminotransferase: Rsph17029_2422, Rsph17029_3084.

Compounds on the reference map, across all species
CO2; Ammonia; L-Glutamate; 2-Oxoglutarate; L-Aspartate; L-Arginine; L-Glutamine; L-Ornithine; Urea; Fumarate; Carbamoyl phosphate; HCO3-; L-Citrulline; N-Acetylornithine; N-Acetyl-L-glutamate; Urea-1-carboxylate; N-Acetyl-L-glutamate 5-semialdehyde; N-(L-Arginino)succinate; N-Acetyl-L-glutamate 5-phosphate; N-Acetyl-L-citrulline; LysW-L-glutamate; LysW-L-glutamyl 5-phosphate; LysW-L-glutamate 5-semialdehyde; LysW-L-ornithine

Name of this pathway: Arginine biosynthesis - Cereibacter sphaeroides ATCC 17029
KEGG pathway rsh00220
Class: Metabolism > Amino acid metabolism

Modules complete in this genome
Ornithine biosynthesis, glutamate => ornithine (M00028)
Arginine biosynthesis, ornithine => arginine (M00844)

Related pathways
Citrate cycle (TCA cycle); Pyrimidine metabolism; Alanine, aspartate and glutamate metabolism; Arginine and proline metabolism; D-Amino acid metabolism; Nitrogen metabolism
